Cardiolipin Biosynthesis CL(11:0/17:0/19:0/24:0) (SMP0184945)

Organism: Homo sapiens
Category: Metabolite Pathway / Metabolic

Description:
Cardiolipin (CL) is an important component of the inner mitochondrial membrane where it constitutes about 20% of the total lipid composition. It is essential for the optimal function of numerous enzymes that are involved in mitochondrial energy metabolism (Wikipedia). Cardiolipin biosynthesis occurs mainly in the mitochondria, but there also exists an alternative synthesis route for CDP-diacylglycerol that takes place in the endoplasmic reticulum. This second route may supplement this pathway. All membrane-localized enzymes are coloured dark green in the image. First, dihydroxyacetone phosphate (or glycerone phosphate) from glycolysis is used by the cytosolic enzyme glycerol-3-phosphate dehydrogenase [NAD(+)] to synthesize sn-glycerol 3-phosphate. Second, the mitochondrial outer membrane enzyme glycerol-3-phosphate acyltransferase esterifies an acyl-group to the sn-1 position of sn-glycerol 3-phosphate to form 1-acyl-sn-glycerol 3-phosphate (lysophosphatidic acid or LPA). Third, the enzyme 1-acyl-sn-glycerol-3-phosphate acyltransferase converts LPA into phosphatidic acid (PA or 1,2-diacyl-sn-glycerol 3-phosphate) by esterifying an acyl-group to the sn-2 position of the glycerol backbone. PA is then transferred to the inner mitochondrial membrane to continue cardiolipin synthesis. Fourth, magnesium-dependent phosphatidate cytidylyltransferase catalyzes the conversion of PA into CDP-diacylglycerol. Fifth, CDP-diacylglycerol--glycerol-3-phosphate 3-phosphatidyltransferase synthesizes phosphatidylglycerophosphate (PGP). Sixth, phosphatidylglycerophosphatase and protein-tyrosine phosphatase dephosphorylates PGP to form phosphatidylglycerol (PG). Last, cardiolipin synthase catalyzes the synthesis of cardiolipin by transferring a phosphatidyl group from a second CDP-diacylglycerol to PG. It requires a divalent metal cation cofactor.

References:
PMID 16678169, PMID 21173190, PMID 22409430, PMID 18238778, PMID 16460752, PMID 24549054, PMID 7772607, PMID 14702039, PMID 17974005